One subsystem of Path2Models BMID000000142030, a genome-scale metabolic model of Prochlorococcus marinus (strain MIT 9515): 16 reactions and 12 genes.
The model assigns no subsystems; reactions are grouped by the KEGG pathway of their KEGG reaction, so a group may be only a fragment of its pathway. Arrows are two-way because the pipeline did not curate directions.

- H(+) + 2 pyruvate ⇌ CO(2) + 2-acetyllactate in the intracellular. pyruvate:pyruvate acetaldehydetransferase (decarboxylating) (EC 2.2.1.6, 4.1.3.18), encoded by ilvB [P9515_05901] or ilvN [P9515_13211].
- H(+) + 2-acetyllactate + NADPH ⇌ NADP(+) + 2,3-dihydroxy-3-methylbutanoate in the intracellular. 2,3-Dihydroxy-3-methylbutanoate:NADP+ oxidoreductase (isomerizing) (EC 1.1.1.86), encoded by ilvC [P9515_14761].
- 2,3-dihydroxy-3-methylbutanoate ⇌ H2O + 3-methyl-2-oxobutanoate in the intracellular. 2,3-Dihydroxy-3-methylbutanoate hydro-lyase (EC 4.2.1.9), encoded by ilvD [P9515_08091].
- 3-methyl-2-oxobutanoate + L-glutamate ⇌ L-valine zwitterion + 2-oxoglutarate in the intracellular. L-Valine:2-oxoglutarate aminotransferase (EC 2.6.1.42, 2.6.1.6), encoded by P9515_RS04670 [P9515_09601] or P9515_RS02035 [P9515_04091].
- (6R)-5,10-methylenetetrahydrofolate + H2O + 3-methyl-2-oxobutanoate ⇌ (6S)-5,6,7,8-tetrahydrofolate + 2-dehydropantoate in the intracellular. 5,10-Methylenetetrahydrofolate:3-methyl-2-oxobutanoate hydroxymethyltransferase (EC 2.1.2.11), encoded by panB [P9515_14711].
- H(+) + N-[(R)-4-phosphonatopantothenoyl]-L-cysteinate ⇌ CO(2) + D-pantetheine 4'-phosphate in the intracellular. N-[(R)-4'-Phosphopantothenoyl]-L-cysteine carboxy-lyase (EC 4.1.1.36), encoded by coaBC [P9515_02611].
- H(+) + D-pantetheine 4'-phosphate + ADP ⇌ pantetheine + ATP in the intracellular. ATP:pantothenate 4'-phosphotransferase (EC 2.7.1.33, 2.7.1.34), encoded by P9515_RS00440 [P9515_00901].
- H(+) + ATP + D-pantetheine 4'-phosphate ⇌ diphosphate(3-) + 3'-dephospho-CoA(2-) in the intracellular. ATP:pantetheine-4'-phosphate adenylyltransferase (EC 2.7.7.3), encoded by coaD [P9515_09661].
- H(+) + CoA + ADP ⇌ ATP + 3'-dephospho-CoA(2-) in the intracellular. ATP:dephospho-CoA 3'-phosphotransferase (EC 2.7.1.24), encoded by coaE [P9515_00561].
- H2O + 3'-dephospho-CoA(2-) ⇌ 2 H(+) + AMP + D-pantetheine 4'-phosphate in the intracellular. Dephospho-CoA nucleotidohydrolase (EC 3.6.1.9), encoded by coaD [P9515_09661].
- H(+) + diphosphate(3-) + AMP + (R)-pantothenate ⇌ beta-alanine zwitterion + ATP + (R)-pantoate in the intracellular. (R)-Pantoate:beta-alanine ligase (AMP-forming) (EC 6.3.2.1), encoded by P9515_RS08515 [P9515_17771].
- H2O + (R)-pantothenate ⇌ beta-alanine zwitterion + (R)-pantoate in the intracellular. Pantothenate amidohydrolase (EC 3.5.1.22), encoded by P9515_RS08515 [P9515_17771].
- H(+) + diphosphate(3-) + AMP + N-[(R)-4-phosphonatopantothenoyl]-L-cysteinate ⇌ ATP + (R)-4'-phosphopantothenate + L-cysteine zwitterion in the intracellular. (R)-4'-Phosphopantothenate:L-cysteine ligase (EC 6.3.2.5), encoded by coaBC [P9515_02611].
- (R)-4'-phosphopantothenate + L-cysteine zwitterion + CTP(3-) ⇌ H(+) + diphosphate(3-) + CMP + N-[(R)-4-phosphonatopantothenoyl]-L-cysteinate in the intracellular. (R)-4'-Phosphopantothenate:L-cysteine ligase (EC 6.3.2.5), encoded by coaBC [P9515_02611].
- H(+) + N-[(R)-4-phosphonatopantothenoyl]-L-cysteinate + ADP ⇌ ATP + N-[(R)-pantothenoyl]-L-cysteinate in the intracellular. ATP:pantothenate 4'-phosphotransferase (EC 2.7.1.33), encoded by P9515_RS00440 [P9515_00901].
- H(+) + (R)-4'-phosphopantothenate + ADP ⇌ ATP + (R)-pantothenate in the intracellular. ATP:pantothenate 4'-phosphotransferase (EC 2.7.1.33), encoded by P9515_RS00440 [P9515_00901].

Genes: P9515_RS04670, P9515_RS02035, ilvD, ilvB, ilvN, P9515_RS08515, coaE, P9515_RS00440, coaBC, panB, ilvC, coaD

Subsystem: Pantothenate and CoA biosynthesis